# Metabolic pathways - Streptococcus agalactiae NEM316 (serotype III) (part 1 of 4)
KEGG pathway san01100
Organism: Streptococcus agalactiae NEM316 (serotype III) (Prokaryotes > Bacteria > Bacilli > Streptococcus)
The steps and any description are KEGG's general ones. This genome's genes are matched to them by orthology.
Class: Pathway map

Fatty acid biosynthesis, elongation (module M00083, complete in this genome)
(1) Acetyl-[acyl-carrier protein] + Malonyl-[acyl-carrier protein] <=> Acetoacetyl-[acp]. Acetyl-[acyl-carrier protein] + Malonyl-[acyl-carrier protein] <=> Acetoacetyl-[acp] + CO2 + Acyl-carrier protein (R04355, EC 2.3.1.179). Catalysed by 3-oxoacyl-[acyl-carrier-protein] synthase II: gbs0336.
(2) Acetoacetyl-[acp] <=> (3R)-3-Hydroxybutanoyl-[acyl-carrier protein]. (3R)-3-Hydroxybutanoyl-[acyl-carrier protein] + NADP+ <=> Acetoacetyl-[acp] + NADPH + H+ (R04533, EC 1.1.1.100). Catalysed by 3-oxoacyl-[acyl-carrier protein] reductase: gbs0335, gbs1600.
(3) (3R)-3-Hydroxybutanoyl-[acyl-carrier protein] <=> But-2-enoyl-[acyl-carrier protein]. (3R)-3-Hydroxybutanoyl-[acyl-carrier protein] <=> But-2-enoyl-[acyl-carrier protein] + H2O (R04428, EC 4.2.1.59). Catalysed by 3-hydroxyacyl-[acyl-carrier-protein] dehydratase: gbs0338, gbs0648.
(4) But-2-enoyl-[acyl-carrier protein] <=> Butyryl-[acp]. Butyryl-[acp] + NAD+ <=> But-2-enoyl-[acyl-carrier protein] + NADH + H+ (R04429, EC 1.3.1.9). Catalysed by enoyl-[acyl-carrier protein] reductase II: gbs0333.
(5) Butyryl-[acp] + Malonyl-[acyl-carrier protein] <=> 3-Oxohexanoyl-[acp]. Butyryl-[acp] + Malonyl-[acyl-carrier protein] <=> 3-Oxohexanoyl-[acp] + CO2 + Acyl-carrier protein (R04952, EC 2.3.1.179). Catalysed by 3-oxoacyl-[acyl-carrier-protein] synthase II: gbs0336.
(6) 3-Oxohexanoyl-[acp] <=> (3R)-3-Hydroxyhexanoyl-[acyl-carrier protein]. (3R)-3-Hydroxyhexanoyl-[acyl-carrier protein] + NADP+ <=> 3-Oxohexanoyl-[acp] + NADPH + H+ (R04953, EC 1.1.1.100). Catalysed by 3-oxoacyl-[acyl-carrier protein] reductase: gbs0335, gbs1600.
(7) (3R)-3-Hydroxyhexanoyl-[acyl-carrier protein] <=> trans-Hex-2-enoyl-[acp]. (3R)-3-Hydroxyhexanoyl-[acyl-carrier protein] <=> trans-Hex-2-enoyl-[acp] + H2O (R04954, EC 4.2.1.59). Catalysed by 3-hydroxyacyl-[acyl-carrier-protein] dehydratase: gbs0338, gbs0648.
(8) trans-Hex-2-enoyl-[acp] <=> Hexanoyl-[acp]. Hexanoyl-[acp] + NAD+ <=> trans-Hex-2-enoyl-[acp] + NADH + H+ (R04955, EC 1.3.1.9). Catalysed by enoyl-[acyl-carrier protein] reductase II: gbs0333.
(9) Hexanoyl-[acp] + Malonyl-[acyl-carrier protein] <=> 3-Oxooctanoyl-[acp]. Hexanoyl-[acp] + Malonyl-[acyl-carrier protein] <=> 3-Oxooctanoyl-[acp] + CO2 + Acyl-carrier protein (R04957, EC 2.3.1.179). Catalysed by 3-oxoacyl-[acyl-carrier-protein] synthase II: gbs0336.
(10) 3-Oxooctanoyl-[acp] <=> (3R)-3-Hydroxyoctanoyl-[acyl-carrier protein]. (3R)-3-Hydroxyoctanoyl-[acyl-carrier protein] + NADP+ <=> 3-Oxooctanoyl-[acp] + NADPH + H+ (R04536, EC 1.1.1.100). Catalysed by 3-oxoacyl-[acyl-carrier protein] reductase: gbs0335, gbs1600.
(11) (3R)-3-Hydroxyoctanoyl-[acyl-carrier protein] <=> trans-Oct-2-enoyl-[acp]. (3R)-3-Hydroxyoctanoyl-[acyl-carrier protein] <=> trans-Oct-2-enoyl-[acp] + H2O (R04537, EC 4.2.1.59). Catalysed by 3-hydroxyacyl-[acyl-carrier-protein] dehydratase: gbs0338, gbs0648.
(12) trans-Oct-2-enoyl-[acp] <=> Octanoyl-[acp]. Octanoyl-[acp] + NAD+ <=> trans-Oct-2-enoyl-[acp] + NADH + H+ (R04958, EC 1.3.1.9). Catalysed by enoyl-[acyl-carrier protein] reductase II: gbs0333.
(13) Octanoyl-[acp] + Malonyl-[acyl-carrier protein] <=> 3-Oxodecanoyl-[acp]. Octanoyl-[acp] + Malonyl-[acyl-carrier protein] <=> 3-Oxodecanoyl-[acp] + CO2 + Acyl-carrier protein (R04960, EC 2.3.1.179). Catalysed by 3-oxoacyl-[acyl-carrier-protein] synthase II: gbs0336.
(14) 3-Oxodecanoyl-[acp] <=> (3R)-3-Hydroxydecanoyl-[acyl-carrier protein]. (3R)-3-Hydroxydecanoyl-[acyl-carrier protein] + NADP+ <=> 3-Oxodecanoyl-[acp] + NADPH (R04534, EC 1.1.1.100). Catalysed by 3-oxoacyl-[acyl-carrier protein] reductase: gbs0335, gbs1600.
(15) (3R)-3-Hydroxydecanoyl-[acyl-carrier protein] <=> trans-Dec-2-enoyl-[acp]. (3R)-3-Hydroxydecanoyl-[acyl-carrier protein] <=> trans-Dec-2-enoyl-[acp] + H2O (R04535, EC 4.2.1.59). Catalysed by 3-hydroxyacyl-[acyl-carrier-protein] dehydratase: gbs0338, gbs0648.
(16) trans-Dec-2-enoyl-[acp] <=> Decanoyl-[acp]. Decanoyl-[acp] + NAD+ <=> trans-Dec-2-enoyl-[acp] + NADH + H+ (R04961, EC 1.3.1.9). Catalysed by enoyl-[acyl-carrier protein] reductase II: gbs0333.
(17) Decanoyl-[acp] + Malonyl-[acyl-carrier protein] <=> 3-Oxododecanoyl-[acp]. Decanoyl-[acp] + Malonyl-[acyl-carrier protein] <=> 3-Oxododecanoyl-[acp] + CO2 + Acyl-carrier protein (R04963, EC 2.3.1.179). Catalysed by 3-oxoacyl-[acyl-carrier-protein] synthase II: gbs0336.
(18) 3-Oxododecanoyl-[acp] <=> (3R)-3-Hydroxydodecanoyl-[acyl-carrier protein]. (3R)-3-Hydroxydodecanoyl-[acyl-carrier protein] + NADP+ <=> 3-Oxododecanoyl-[acp] + NADPH + H+ (R04964, EC 1.1.1.100). Catalysed by 3-oxoacyl-[acyl-carrier protein] reductase: gbs0335, gbs1600.
(19) (3R)-3-Hydroxydodecanoyl-[acyl-carrier protein] <=> trans-Dodec-2-enoyl-[acp]. (3R)-3-Hydroxydodecanoyl-[acyl-carrier protein] <=> trans-Dodec-2-enoyl-[acp] + H2O (R04965, EC 4.2.1.59). Catalysed by 3-hydroxyacyl-[acyl-carrier-protein] dehydratase: gbs0338, gbs0648.
(20) trans-Dodec-2-enoyl-[acp] <=> Dodecanoyl-[acyl-carrier protein]. Dodecanoyl-[acyl-carrier protein] + NAD+ <=> trans-Dodec-2-enoyl-[acp] + NADH + H+ (R04724, EC 1.3.1.9). Catalysed by enoyl-[acyl-carrier protein] reductase II: gbs0333.
(21) Dodecanoyl-[acyl-carrier protein] + Malonyl-[acyl-carrier protein] <=> 3-Oxotetradecanoyl-[acp]. Dodecanoyl-[acyl-carrier protein] + Malonyl-[acyl-carrier protein] <=> 3-Oxotetradecanoyl-[acp] + CO2 + Acyl-carrier protein (R04726, EC 2.3.1.179). Catalysed by 3-oxoacyl-[acyl-carrier-protein] synthase II: gbs0336.
(22) 3-Oxotetradecanoyl-[acp] <=> (3R)-3-Hydroxytetradecanoyl-[acyl-carrier protein]. (3R)-3-Hydroxytetradecanoyl-[acyl-carrier protein] + NADP+ <=> 3-Oxotetradecanoyl-[acp] + NADPH + H+ (R04566, EC 1.1.1.100). Catalysed by 3-oxoacyl-[acyl-carrier protein] reductase: gbs0335, gbs1600.
(23) (3R)-3-Hydroxytetradecanoyl-[acyl-carrier protein] <=> trans-Tetradec-2-enoyl-[acp]. (3R)-3-Hydroxytetradecanoyl-[acyl-carrier protein] <=> trans-Tetradec-2-enoyl-[acp] + H2O (R04568, EC 4.2.1.59). Catalysed by 3-hydroxyacyl-[acyl-carrier-protein] dehydratase: gbs0338, gbs0648.
(24) trans-Tetradec-2-enoyl-[acp] <=> Tetradecanoyl-[acp]. Tetradecanoyl-[acp] + NAD+ <=> trans-Tetradec-2-enoyl-[acp] + NADH + H+ (R04966, EC 1.3.1.9). Catalysed by enoyl-[acyl-carrier protein] reductase II: gbs0333.
(25) Tetradecanoyl-[acp] + Malonyl-[acyl-carrier protein] <=> 3-Oxohexadecanoyl-[acp]. Tetradecanoyl-[acp] + Malonyl-[acyl-carrier protein] <=> 3-Oxohexadecanoyl-[acp] + CO2 + Acyl-carrier protein (R04968, EC 2.3.1.179). Catalysed by 3-oxoacyl-[acyl-carrier-protein] synthase II: gbs0336.
(26) 3-Oxohexadecanoyl-[acp] <=> (3R)-3-Hydroxypalmitoyl-[acyl-carrier protein]. (3R)-3-Hydroxypalmitoyl-[acyl-carrier protein] + NADP+ <=> 3-Oxohexadecanoyl-[acp] + NADPH + H+ (R04543, EC 1.1.1.100). Catalysed by 3-oxoacyl-[acyl-carrier protein] reductase: gbs0335, gbs1600.
(27) (3R)-3-Hydroxypalmitoyl-[acyl-carrier protein] <=> trans-Hexadec-2-enoyl-[acp]. (3R)-3-Hydroxypalmitoyl-[acyl-carrier protein] <=> trans-Hexadec-2-enoyl-[acp] + H2O (R04544, EC 4.2.1.59). Catalysed by 3-hydroxyacyl-[acyl-carrier-protein] dehydratase: gbs0338, gbs0648.
(28) trans-Hexadec-2-enoyl-[acp] <=> Hexadecanoyl-[acp]. Hexadecanoyl-[acp] + NAD+ <=> trans-Hexadec-2-enoyl-[acp] + NADH + H+ (R04969, EC 1.3.1.9). Catalysed by enoyl-[acyl-carrier protein] reductase II: gbs0333.

De novo purine biosynthesis, PRPP + glutamine => IMP (module M00048, complete in this genome)
(1) 5-Phospho-alpha-D-ribose 1-diphosphate + L-Glutamine <=> 5-Phosphoribosylamine. 5-Phosphoribosylamine + Diphosphate + L-Glutamate <=> L-Glutamine + 5-Phospho-alpha-D-ribose 1-diphosphate + H2O (R01072, EC 2.4.2.14). Catalysed by amidophosphoribosyltransferase: gbs0025.
(2) 5-Phosphoribosylamine <=> 5'-Phosphoribosylglycinamide. ATP + 5-Phosphoribosylamine + Glycine <=> ADP + Orthophosphate + 5'-Phosphoribosylglycinamide (R04144, EC 6.3.4.13). Catalysed by phosphoribosylamine---glycine ligase: gbs0042.
(3) 5'-Phosphoribosylglycinamide <=> 5'-Phosphoribosyl-N-formylglycinamide. 10-Formyltetrahydrofolate + 5'-Phosphoribosylglycinamide <=> Tetrahydrofolate + 5'-Phosphoribosyl-N-formylglycinamide (R04325, EC 2.1.2.2). Catalysed by phosphoribosylglycinamide formyltransferase 1: gbs0027.
(4) 5'-Phosphoribosyl-N-formylglycinamide <=> 2-(Formamido)-N1-(5'-phosphoribosyl)acetamidine. ATP + 5'-Phosphoribosyl-N-formylglycinamide + L-Glutamine + H2O <=> ADP + Orthophosphate + 2-(Formamido)-N1-(5'-phosphoribosyl)acetamidine + L-Glutamate (R04463, EC 6.3.5.3). Catalysed by phosphoribosylformylglycinamidine synthase: gbs0024.
(5) 2-(Formamido)-N1-(5'-phosphoribosyl)acetamidine <=> Aminoimidazole ribotide. ATP + 2-(Formamido)-N1-(5'-phosphoribosyl)acetamidine <=> ADP + Orthophosphate + Aminoimidazole ribotide (R04208, EC 6.3.3.1). Catalysed by phosphoribosylformylglycinamidine cyclo-ligase: gbs0026.
(6) Aminoimidazole ribotide <=> 5-Carboxyamino-1-(5-phospho-D-ribosyl)imidazole. ATP + Aminoimidazole ribotide + HCO3- <=> ADP + Orthophosphate + 5-Carboxyamino-1-(5-phospho-D-ribosyl)imidazole (R07404, EC 6.3.4.18). Catalysed by 5-(carboxyamino)imidazole ribonucleotide synthase: gbs0044.
(7) 5-Carboxyamino-1-(5-phospho-D-ribosyl)imidazole <=> 1-(5-Phospho-D-ribosyl)-5-amino-4-imidazolecarboxylate (R07405, EC 5.4.99.18). Catalysed by 5-(carboxyamino)imidazole ribonucleotide mutase: gbs0043.
(8) 1-(5-Phospho-D-ribosyl)-5-amino-4-imidazolecarboxylate <=> 1-(5'-Phosphoribosyl)-5-amino-4-(N-succinocarboxamide)-imidazole. ATP + 1-(5-Phospho-D-ribosyl)-5-amino-4-imidazolecarboxylate + L-Aspartate <=> ADP + Orthophosphate + 1-(5'-Phosphoribosyl)-5-amino-4-(N-succinocarboxamide)-imidazole (R04591, EC 6.3.2.6). Catalysed by phosphoribosylaminoimidazole-succinocarboxamide synthase: gbs0023.
(9) 1-(5'-Phosphoribosyl)-5-amino-4-(N-succinocarboxamide)-imidazole <=> 1-(5'-Phosphoribosyl)-5-amino-4-imidazolecarboxamide. 1-(5'-Phosphoribosyl)-5-amino-4-(N-succinocarboxamide)-imidazole <=> Fumarate + 1-(5'-Phosphoribosyl)-5-amino-4-imidazolecarboxamide (R04559, EC 4.3.2.2). Catalysed by adenylosuccinate lyase: gbs0047.
(10) 1-(5'-Phosphoribosyl)-5-amino-4-imidazolecarboxamide <=> 1-(5'-Phosphoribosyl)-5-formamido-4-imidazolecarboxamide. 10-Formyltetrahydrofolate + 1-(5'-Phosphoribosyl)-5-amino-4-imidazolecarboxamide <=> Tetrahydrofolate + 1-(5'-Phosphoribosyl)-5-formamido-4-imidazolecarboxamide (R04560, EC 2.1.2.3). Catalysed by phosphoribosylaminoimidazolecarboxamide formyltransferase / IMP cyclohydrolase: gbs0029.
(11) 1-(5'-Phosphoribosyl)-5-formamido-4-imidazolecarboxamide <=> IMP. IMP + H2O <=> 1-(5'-Phosphoribosyl)-5-formamido-4-imidazolecarboxamide (R01127, EC 3.5.4.10). Catalysed by phosphoribosylaminoimidazolecarboxamide formyltransferase / IMP cyclohydrolase: gbs0029.

Glycolysis (Embden-Meyerhof pathway), glucose => pyruvate (module M00001, complete in this genome)
(1) alpha-D-Glucose <=> alpha-D-Glucose 6-phosphate. ATP + alpha-D-Glucose <=> ADP + alpha-D-Glucose 6-phosphate (R01786, EC 2.7.1.2). Catalysed by glucokinase: gbs0518.
(2) alpha-D-Glucose 6-phosphate <=> D-Fructose 6-phosphate (R13199, EC 5.3.1.9). Catalysed by glucose-6-phosphate isomerase: pgi.
(3) D-Fructose 6-phosphate <=> D-Fructose 1,6-bisphosphate. ATP + D-Fructose 6-phosphate <=> ADP + D-Fructose 1,6-bisphosphate (R00756, EC 2.7.1.11). Catalysed by 6-phosphofructokinase 1: pfk.
(4) D-Fructose 1,6-bisphosphate <=> Glycerone phosphate + D-Glyceraldehyde 3-phosphate (R01068, EC 4.1.2.13). Catalysed by fructose-bisphosphate aldolase, class II: gbs0125.
(5) Glycerone phosphate <=> D-Glyceraldehyde 3-phosphate. D-Glyceraldehyde 3-phosphate <=> Glycerone phosphate (R01015, EC 5.3.1.1). Catalysed by triosephosphate isomerase (TIM): gbs0783.
(6) D-Glyceraldehyde 3-phosphate <=> 3-Phospho-D-glyceroyl phosphate. D-Glyceraldehyde 3-phosphate + Orthophosphate + NAD+ <=> 3-Phospho-D-glyceroyl phosphate + NADH + H+ (R01061, EC 1.2.1.12). Catalysed by glyceraldehyde 3-phosphate dehydrogenase (phosphorylating): gbs1811.
(7) 3-Phospho-D-glyceroyl phosphate <=> 3-Phospho-D-glycerate. ATP + 3-Phospho-D-glycerate <=> ADP + 3-Phospho-D-glyceroyl phosphate (R01512, EC 2.7.2.3). Catalysed by phosphoglycerate kinase: gbs1809.
(8) 3-Phospho-D-glycerate <=> 2-Phospho-D-glycerate. 2-Phospho-D-glycerate <=> 3-Phospho-D-glycerate (R01518, EC 5.4.2.11). Catalysed by 2,3-bisphosphoglycerate-dependent phosphoglycerate mutase: gbs0784.
(9) 2-Phospho-D-glycerate <=> Phosphoenolpyruvate. 2-Phospho-D-glycerate <=> Phosphoenolpyruvate + H2O (R00658, EC 4.2.1.11). Catalysed by enolase 1/2/3: eno.
(10) Phosphoenolpyruvate <=> Pyruvate. ATP + Pyruvate <=> ADP + Phosphoenolpyruvate (R00200, EC 2.7.1.40). Catalysed by pyruvate kinase: gbs0931.

Riboflavin biosynthesis, plants and bacteria, GTP => riboflavin/FMN/FAD (module M00125, complete in this genome)
(1) GTP <=> 2,5-Diamino-6-(5-phospho-D-ribosylamino)pyrimidin-4(3H)-one. GTP + 4 H2O <=> Formate + 2,5-Diamino-6-(5-phospho-D-ribosylamino)pyrimidin-4(3H)-one + 2 Orthophosphate (R00425, EC 3.5.4.25). Catalysed by 3,4-dihydroxy 2-butanone 4-phosphate synthase / GTP cyclohydrolase II: gbs0769.
(2) 2,5-Diamino-6-(5-phospho-D-ribosylamino)pyrimidin-4(3H)-one <=> 5-Amino-6-(5'-phosphoribosylamino)uracil. 2,5-Diamino-6-(5-phospho-D-ribosylamino)pyrimidin-4(3H)-one + H2O <=> 5-Amino-6-(5'-phosphoribosylamino)uracil + Ammonia (R03459, EC 3.5.4.26). Catalysed by diaminohydroxyphosphoribosylaminopyrimidine deaminase / 5-amino-6-(5-phosphoribosylamino)uracil reductase: gbs0767.
(3) 5-Amino-6-(5'-phosphoribosylamino)uracil <=> 5-Amino-6-(5'-phospho-D-ribitylamino)uracil. 5-Amino-6-(5'-phospho-D-ribitylamino)uracil + NADP+ <=> 5-Amino-6-(5'-phosphoribosylamino)uracil + NADPH + H+ (R03458, EC 1.1.1.193). Catalysed by diaminohydroxyphosphoribosylaminopyrimidine deaminase / 5-amino-6-(5-phosphoribosylamino)uracil reductase: gbs0767.
(4) 5-Amino-6-(5'-phospho-D-ribitylamino)uracil <=> 5-Amino-6-(1-D-ribitylamino)uracil. 5-Amino-6-(5'-phospho-D-ribitylamino)uracil + H2O <=> 5-Amino-6-(1-D-ribitylamino)uracil + Orthophosphate (R07280, EC 3.1.3.104). Catalysed by 5-amino-6-(5-phospho-D-ribitylamino)uracil phosphatase: gbs0349.
(5) New starting compound: D-Ribulose 5-phosphate <=> L-3,4-Dihydroxybutan-2-one 4-phosphate. D-Ribulose 5-phosphate <=> L-3,4-Dihydroxybutan-2-one 4-phosphate + Formate (R07281, EC 4.1.99.12). Catalysed by 3,4-dihydroxy 2-butanone 4-phosphate synthase / GTP cyclohydrolase II: gbs0769.
(6) 5-Amino-6-(1-D-ribitylamino)uracil + L-3,4-Dihydroxybutan-2-one 4-phosphate <=> 6,7-Dimethyl-8-(D-ribityl)lumazine. 5-Amino-6-(1-D-ribitylamino)uracil + L-3,4-Dihydroxybutan-2-one 4-phosphate <=> 6,7-Dimethyl-8-(D-ribityl)lumazine + 2 H2O + Orthophosphate (R04457, EC 2.5.1.78). Catalysed by 6,7-dimethyl-8-ribityllumazine synthase: gbs0770.
(7) 6,7-Dimethyl-8-(D-ribityl)lumazine <=> Riboflavin. 2 6,7-Dimethyl-8-(D-ribityl)lumazine <=> Riboflavin + 5-Amino-6-(1-D-ribitylamino)uracil (R00066, EC 2.5.1.9). Catalysed by riboflavin synthase: gbs0768.
(8) Riboflavin <=> FMN. ATP + Riboflavin <=> ADP + FMN (R00549, EC 2.7.1.26). Catalysed by riboflavin kinase / FMN adenylyltransferase: gbs1032.
(9) FMN <=> FAD. ATP + FMN <=> Diphosphate + FAD (R00161, EC 2.7.7.2). Catalysed by riboflavin kinase / FMN adenylyltransferase: gbs1032.

Deoxyribonucleotide biosynthesis, ADP/GDP/CDP/UDP => dATP/dGTP/dCTP/dUTP (module M00053, complete in this genome)
(1) ADP <=> dADP. dADP + Thioredoxin disulfide + H2O <=> Thioredoxin + ADP (R02017, EC 1.17.4.1). Catalysed by ribonucleoside-diphosphate reductase alpha chain: gbs0455, gbs0837; ribonucleoside-diphosphate reductase beta chain: gbs0453, gbs0836.
(2) dADP <=> dATP. ATP + dADP <=> ADP + dATP (R01137, EC 2.7.4.6). Catalysed by nucleoside-diphosphate kinase: ndk.
(3) New starting compound: GDP <=> dGDP. dGDP + Thioredoxin disulfide + H2O <=> GDP + Thioredoxin (R02019, EC 1.17.4.1). Catalysed by ribonucleoside-diphosphate reductase alpha chain: gbs0455, gbs0837; ribonucleoside-diphosphate reductase beta chain: gbs0453, gbs0836.
(4) dGDP <=> dGTP. ATP + dGDP <=> ADP + dGTP (R01857, EC 2.7.4.6). Catalysed by nucleoside-diphosphate kinase: ndk.
(5) New starting compound: CDP <=> dCDP. dCDP + Thioredoxin disulfide + H2O <=> Thioredoxin + CDP (R02024, EC 1.17.4.1). Catalysed by ribonucleoside-diphosphate reductase alpha chain: gbs0455, gbs0837; ribonucleoside-diphosphate reductase beta chain: gbs0453, gbs0836.
(6) dCDP <=> dCTP. ATP + dCDP <=> ADP + dCTP (R02326, EC 2.7.4.6). Catalysed by nucleoside-diphosphate kinase: ndk.
(7) New starting compound: UDP <=> dUDP. dUDP + Thioredoxin disulfide + H2O <=> Thioredoxin + UDP (R02018, EC 1.17.4.1). Catalysed by ribonucleoside-diphosphate reductase alpha chain: gbs0455, gbs0837; ribonucleoside-diphosphate reductase beta chain: gbs0453, gbs0836.
(8) dUDP <=> dUTP. ATP + dUDP <=> ADP + dUTP (R02331, EC 2.7.4.6). Catalysed by nucleoside-diphosphate kinase: ndk.

UDP-MurNAc biosynthesis, Fru-6P => UDP-MurNAc (module M00995, complete in this genome)
(1) D-Fructose 6-phosphate <=> D-Glucosamine 6-phosphate. L-Glutamine + D-Fructose 6-phosphate <=> L-Glutamate + D-Glucosamine 6-phosphate (R00768, EC 2.6.1.16). Catalysed by glutamine---fructose-6-phosphate transaminase (isomerizing): gbs0933.
(2) D-Glucosamine 6-phosphate <=> alpha-D-Glucosamine 1-phosphate. alpha-D-Glucosamine 1-phosphate <=> D-Glucosamine 6-phosphate (R02060, EC 5.4.2.10). Catalysed by phosphoglucosamine mutase: gbs0904.
(3) alpha-D-Glucosamine 1-phosphate <=> N-Acetyl-alpha-D-glucosamine 1-phosphate. Acetyl-CoA + alpha-D-Glucosamine 1-phosphate <=> CoA + N-Acetyl-alpha-D-glucosamine 1-phosphate (R05332, EC 2.3.1.157). Catalysed by bifunctional UDP-N-acetylglucosamine pyrophosphorylase / glucosamine-1-phosphate N-acetyltransferase: gbs1594.
(4) N-Acetyl-alpha-D-glucosamine 1-phosphate <=> UDP-N-acetyl-alpha-D-glucosamine. UTP + N-Acetyl-alpha-D-glucosamine 1-phosphate <=> Diphosphate + UDP-N-acetyl-alpha-D-glucosamine (R00416, EC 2.7.7.23). Catalysed by bifunctional UDP-N-acetylglucosamine pyrophosphorylase / glucosamine-1-phosphate N-acetyltransferase: gbs1594.
(5) UDP-N-acetyl-alpha-D-glucosamine <=> UDP-N-acetyl-3-(1-carboxyvinyl)-D-glucosamine. Phosphoenolpyruvate + UDP-N-acetyl-alpha-D-glucosamine <=> UDP-N-acetyl-3-(1-carboxyvinyl)-D-glucosamine + Orthophosphate (R00660, EC 2.5.1.7). Catalysed by UDP-N-acetylglucosamine 1-carboxyvinyltransferase: gbs0861, murA.
(6) UDP-N-acetyl-3-(1-carboxyvinyl)-D-glucosamine <=> UDP-N-acetylmuramate. UDP-N-acetylmuramate + NAD+ <=> UDP-N-acetyl-3-(1-carboxyvinyl)-D-glucosamine + NADH + H+ (R03191, EC 1.3.1.98). Catalysed by UDP-N-acetylmuramate dehydrogenase: gbs1179. Alternatively: UDP-N-acetylmuramate + NADP+ <=> UDP-N-acetyl-3-(1-carboxyvinyl)-D-glucosamine + NADPH + H+ (R03192, EC 1.3.1.98). Catalysed by UDP-N-acetylmuramate dehydrogenase: gbs1179.

Threonine biosynthesis, aspartate => homoserine => threonine (module M00018, complete in this genome)
(1) L-Aspartate <=> 4-Phospho-L-aspartate. ATP + L-Aspartate <=> ADP + 4-Phospho-L-aspartate (R00480, EC 2.7.2.4). Catalysed by aspartate kinase: gbs0327.
(2) 4-Phospho-L-aspartate <=> L-Aspartate 4-semialdehyde. L-Aspartate 4-semialdehyde + Orthophosphate + NADP+ <=> 4-Phospho-L-aspartate + NADPH + H+ (R02291, EC 1.2.1.11). Catalysed by aspartate-semialdehyde dehydrogenase: gbs1086.
(3) L-Aspartate 4-semialdehyde <=> L-Homoserine. L-Homoserine + NAD+ <=> L-Aspartate 4-semialdehyde + NADH + H+ (R01773, EC 1.1.1.3). Catalysed by homoserine dehydrogenase: gbs1187. Alternatively: L-Homoserine + NADP+ <=> L-Aspartate 4-semialdehyde + NADPH + H+ (R01775, EC 1.1.1.3). Catalysed by homoserine dehydrogenase: gbs1187.
(4) L-Homoserine <=> O-Phospho-L-homoserine. ATP + L-Homoserine <=> ADP + O-Phospho-L-homoserine (R01771, EC 2.7.1.39). Catalysed by homoserine kinase: gbs1186.
(5) O-Phospho-L-homoserine <=> L-Threonine. O-Phospho-L-homoserine + H2O <=> L-Threonine + Orthophosphate (R01466, EC 4.2.3.1). Catalysed by threonine synthase: thrC.

Pyrimidine deoxyribonucleotide biosynthesis, UDP => dTTP (module M00938, complete in this genome)
(1) UDP <=> dUDP. Reaction R02018 (gbs0455, gbs0837, gbs0453, gbs0836), as in step 7 of module M00053.
(2) dUDP <=> dUTP. Reaction R02331 (ndk), as in step 8 of module M00053.
(3) dUTP <=> dUMP. dUTP + H2O <=> dUMP + Diphosphate (R02100, EC 3.6.1.23). Catalysed by dUTP diphosphatase: gbs0108.
(4) dUMP <=> dTMP. dUMP + 5,10-Methylenetetrahydrofolate <=> Dihydrofolate + dTMP (R02101, EC 2.1.1.45). Catalysed by thymidylate synthase: ThyA.
(5) dTMP <=> dTDP. ATP + dTMP <=> ADP + dTDP (R02094, EC 2.7.4.9). Catalysed by dTMP kinase: gbs1626.
(6) dTDP <=> dTTP. ATP + dTDP <=> ADP + dTTP (R02093, EC 2.7.4.6). Catalysed by nucleoside-diphosphate kinase: ndk.

Guanine ribonucleotide biosynthesis, IMP => GDP,GTP (module M00050, complete in this genome)
(1) IMP <=> Xanthosine 5'-phosphate. IMP + NAD+ + H2O <=> Xanthosine 5'-phosphate + NADH + H+ (R01130, EC 1.1.1.205). Catalysed by IMP dehydrogenase: gbs2118.
(2) Xanthosine 5'-phosphate <=> GMP. ATP + Xanthosine 5'-phosphate + Ammonia <=> AMP + Diphosphate + GMP (R01230, EC 6.3.5.2). Catalysed by GMP synthase (glutamine-hydrolysing): gbs0953. Alternatively: ATP + Xanthosine 5'-phosphate + L-Glutamine + H2O <=> AMP + Diphosphate + GMP + L-Glutamate (R01231, EC 6.3.5.2). Catalysed by GMP synthase (glutamine-hydrolysing): gbs0953.
(3) GMP <=> GDP. ATP + GMP <=> ADP + GDP (R00332, EC 2.7.4.8). Catalysed by guanylate kinase: gbs0301.
(4) GDP <=> GTP. ATP + GDP <=> ADP + GTP (R00330, EC 2.7.4.6). Catalysed by nucleoside-diphosphate kinase: ndk.

Pyrimidine ribonucleotide biosynthesis, UMP => UDP/UTP,CDP/CTP (module M00052, complete in this genome)
(1) UMP <=> UDP. ATP + UMP <=> ADP + UDP (R00158, EC 2.7.4.22). Catalysed by uridylate kinase: pyrH.
(2) UDP <=> UTP. ATP + UDP <=> ADP + UTP (R00156, EC 2.7.4.6). Catalysed by nucleoside-diphosphate kinase: ndk.
(3) UTP <=> CTP. ATP + UTP + Ammonia <=> ADP + Orthophosphate + CTP (R00571, EC 6.3.4.2). Catalysed by CTP synthase: gbs0106. Alternatively: ATP + UTP + L-Glutamine + H2O <=> ADP + Orthophosphate + CTP + L-Glutamate (R00573, EC 6.3.4.2). Catalysed by CTP synthase: gbs0106.
(4) CTP <=> CDP. ATP + CDP <=> ADP + CTP (R00570, EC 2.7.4.6). Catalysed by nucleoside-diphosphate kinase: ndk.

Pentose phosphate pathway, non-oxidative phase, fructose-6P => ribose-5P (module M00007, complete in this genome)
(1) D-Fructose 6-phosphate + D-Glyceraldehyde 3-phosphate <=> D-Erythrose 4-phosphate + D-Xylulose 5-phosphate (R01067, EC 2.2.1.1). Catalysed by transketolase: gbs0194, gbs0195, gbs0268.
(2) D-Erythrose 4-phosphate + D-Fructose 6-phosphate <=> Sedoheptulose 7-phosphate + D-Glyceraldehyde 3-phosphate. Sedoheptulose 7-phosphate + D-Glyceraldehyde 3-phosphate <=> D-Erythrose 4-phosphate + D-Fructose 6-phosphate (R08575, EC 2.2.1.2). Catalysed by transaldolase: gbs1850.
(3) Sedoheptulose 7-phosphate + D-Glyceraldehyde 3-phosphate <=> D-Ribose 5-phosphate + D-Xylulose 5-phosphate (R01641, EC 2.2.1.1). Catalysed by transketolase: gbs0194, gbs0195, gbs0268.
(4) D-Xylulose 5-phosphate <=> D-Ribulose 5-phosphate. D-Ribulose 5-phosphate <=> D-Xylulose 5-phosphate (R01529, EC 5.1.3.1). Catalysed by ribulose-phosphate 3-epimerase: gbs1819.
(5) D-Ribulose 5-phosphate <=> D-Ribose 5-phosphate. D-Ribose 5-phosphate <=> D-Ribulose 5-phosphate (R01056, EC 5.3.1.6). Catalysed by ribose 5-phosphate isomerase A: gbs1256.

Ascorbate degradation, ascorbate => D-xylulose-5P (module M00550, complete in this genome)
(1) Ascorbate <=> L-Ascorbate 6-phosphate. Protein N(pi)-phospho-L-histidine + Ascorbate <=> Protein histidine + L-Ascorbate 6-phosphate (R07671, EC 2.7.1.194). Catalysed by ascorbate PTS system EIIA or EIIAB component: gbs1854; ascorbate PTS system EIIB component: gbs0192, gbs1855; ascorbate PTS system EIIC component: gbs0193, gbs1856.
(2) L-Ascorbate 6-phosphate <=> 3-Dehydro-L-gulonate 6-phosphate. L-Ascorbate 6-phosphate + H2O <=> 3-Dehydro-L-gulonate 6-phosphate (R07677, EC 3.1.1.-). Catalysed by L-ascorbate 6-phosphate lactonase: gbs1841.
(3) 3-Dehydro-L-gulonate 6-phosphate <=> L-Xylulose 5-phosphate. 3-Dehydro-L-gulonate 6-phosphate + H+ <=> L-Xylulose 5-phosphate + CO2 (R07125, EC 4.1.1.85). Catalysed by 3-dehydro-L-gulonate-6-phosphate decarboxylase: gbs1853.
(4) L-Xylulose 5-phosphate <=> L-Ribulose 5-phosphate. L-Ribulose 5-phosphate <=> L-Xylulose 5-phosphate (R03244, EC 5.1.3.22). Catalysed by L-ribulose-5-phosphate 3-epimerase: gbs1852.
(5) L-Ribulose 5-phosphate <=> D-Xylulose 5-phosphate (R05850, EC 5.1.3.4). Catalysed by L-ribulose-5-phosphate 4-epimerase: gbs1851.

Adenine ribonucleotide biosynthesis, IMP => ADP,ATP (module M00049, complete in this genome)
(1) IMP <=> N6-(1,2-Dicarboxyethyl)-AMP. GTP + IMP + L-Aspartate <=> GDP + Orthophosphate + N6-(1,2-Dicarboxyethyl)-AMP (R01135, EC 6.3.4.4). Catalysed by adenylosuccinate synthase: purA.
(2) N6-(1,2-Dicarboxyethyl)-AMP <=> AMP. N6-(1,2-Dicarboxyethyl)-AMP <=> Fumarate + AMP (R01083, EC 4.3.2.2). Catalysed by adenylosuccinate lyase: gbs0047.
(3) AMP <=> ADP. ATP + AMP <=> 2 ADP (R00127, EC 2.7.4.3). Catalysed by adenylate kinase: adk.
(4) ADP <=> ATP. ATP + NDP <=> ADP + Nucleoside triphosphate (R00331, EC 2.7.4.6). Catalysed by nucleoside-diphosphate kinase: ndk.

C1-unit interconversion, prokaryotes (module M00140, complete in this genome)
(1) Tetrahydrofolate <=> 5,10-Methylenetetrahydrofolate. 5,10-Methylenetetrahydrofolate + Glycine + H2O <=> Tetrahydrofolate + L-Serine (R00945, EC 2.1.2.1). Catalysed by glycine hydroxymethyltransferase: glyA.
(2) 5,10-Methylenetetrahydrofolate <=> 5,10-Methenyltetrahydrofolate. 5,10-Methylenetetrahydrofolate + NADP+ <=> 5,10-Methenyltetrahydrofolate + NADPH (R01220, EC 1.5.1.5). Catalysed by methylenetetrahydrofolate dehydrogenase (NADP+) / methenyltetrahydrofolate cyclohydrolase: gbs0540.
(3) 5,10-Methenyltetrahydrofolate <=> 10-Formyltetrahydrofolate. 5,10-Methenyltetrahydrofolate + H2O <=> 10-Formyltetrahydrofolate + H+ (R01655, EC 3.5.4.9). Catalysed by methylenetetrahydrofolate dehydrogenase (NADP+) / methenyltetrahydrofolate cyclohydrolase: gbs0540.
(4) 10-Formyltetrahydrofolate <=> Tetrahydrofolate. Tetrahydrofolate + Formate + ATP <=> ADP + Orthophosphate + 10-Formyltetrahydrofolate (R00943, EC 6.3.4.3). Catalysed by formate--tetrahydrofolate ligase: gbs1089.

Coenzyme A biosynthesis, pantothenate => CoA (module M00120, complete in this genome)
(1) Pantothenate <=> D-4'-Phosphopantothenate. ATP + Pantothenate <=> ADP + D-4'-Phosphopantothenate (R03018, EC 2.7.1.33). Catalysed by type I pantothenate kinase: gbs0939.
(2) D-4'-Phosphopantothenate <=> (R)-4'-Phosphopantothenoyl-L-cysteine. CTP + D-4'-Phosphopantothenate + L-Cysteine <=> CMP + Diphosphate + (R)-4'-Phosphopantothenoyl-L-cysteine (R04231, EC 6.3.2.5). Catalysed by phosphopantothenate---cysteine ligase (CTP): gbs1097.
(3) (R)-4'-Phosphopantothenoyl-L-cysteine <=> Pantetheine 4'-phosphate. (R)-4'-Phosphopantothenoyl-L-cysteine <=> Pantetheine 4'-phosphate + CO2 (R03269, EC 4.1.1.36). Catalysed by phosphopantothenoylcysteine decarboxylase: gbs1098.
(4) Pantetheine 4'-phosphate <=> Dephospho-CoA. ATP + Pantetheine 4'-phosphate <=> Diphosphate + Dephospho-CoA (R03035, EC 2.7.7.3). Catalysed by pantetheine-phosphate adenylyltransferase: gbs0501.
(5) Dephospho-CoA <=> CoA. ATP + Dephospho-CoA <=> ADP + CoA (R00130, EC 2.7.1.24). Catalysed by dephospho-CoA kinase: gbs1553.

Fatty acid biosynthesis, initiation (module M00082, complete in this genome)
(1) Acetyl-CoA <=> Malonyl-CoA. ATP + Acetyl-CoA + HCO3- <=> ADP + Orthophosphate + Malonyl-CoA (R00742, EC 6.4.1.2). Catalysed by acetyl-CoA carboxylase, biotin carboxylase subunit: gbs0339; acetyl-CoA carboxylase carboxyl transferase subunit alpha: gbs0341; acetyl-CoA carboxylase carboxyl transferase subunit beta: gbs0340; acetyl-CoA carboxylase biotin carboxyl carrier protein: gbs0337.
(2) Malonyl-CoA <=> Malonyl-[acyl-carrier protein]. Malonyl-CoA + Acyl-carrier protein <=> CoA + Malonyl-[acyl-carrier protein] (R01626, EC 2.3.1.39). Catalysed by [acyl-carrier-protein] S-malonyltransferase: gbs0334.
(3) From the substrate of step 1: Acetyl-CoA <=> Acetyl-[acyl-carrier protein]. Reaction R01624. No gene is listed for this step.
(4) Acetyl-[acyl-carrier protein] + Malonyl-[acyl-carrier protein] <=> Acetoacetyl-[acp]. Reaction R04355 (gbs0336), as in step 1 of module M00083.
* Alternative to steps 3-4: Acetyl-CoA + Malonyl-[acyl-carrier protein] <=> Acetoacetyl-[acp]. Acetyl-CoA + Malonyl-[acyl-carrier protein] <=> Acetoacetyl-[acp] + CoA + CO2 (R10707, EC 2.3.1.180). Catalysed by 3-oxoacyl-[acyl-carrier-protein] synthase III: gbs0331.

dTDP-L-Rha biosynthesis, Glc-1P => dTDP-L-Rha (module M00793, complete in this genome)
(1) D-Glucose 1-phosphate <=> dTDP-glucose. dTTP + D-Glucose 1-phosphate <=> Diphosphate + dTDP-glucose (R02328, EC 2.7.7.24). Catalysed by glucose-1-phosphate thymidylyltransferase: rmlA.
(2) dTDP-glucose <=> dTDP-4-oxo-6-deoxy-D-glucose. dTDP-glucose <=> dTDP-4-oxo-6-deoxy-D-glucose + H2O (R06513, EC 4.2.1.46). Catalysed by dTDP-glucose 4,6-dehydratase: gbs1271.
(3) dTDP-4-oxo-6-deoxy-D-glucose <=> dTDP-4-dehydro-beta-L-rhamnose (R06514, EC 5.1.3.13). Catalysed by dTDP-4-dehydrorhamnose 3,5-epimerase: rmlC.
(4) dTDP-4-dehydro-beta-L-rhamnose <=> dTDP-L-rhamnose. dTDP-L-rhamnose + NADP+ <=> dTDP-4-dehydro-beta-L-rhamnose + NADPH + H+ (R02777, EC 1.1.1.133). Catalysed by dTDP-4-dehydrorhamnose reductase: rmlD.

Glycogen biosynthesis, glucose-1P => glycogen/starch (module M00854, complete in this genome)
(1) D-Glucose 1-phosphate <=> UDP-glucose. UTP + D-Glucose 1-phosphate <=> Diphosphate + UDP-glucose (R00289, EC 2.7.7.9). Catalysed by UTP--glucose-1-phosphate uridylyltransferase: gbs0441.
(2) UDP-glucose <=> Amylose. Reaction R00292. No gene is listed for this step.
(3) From the substrate of step 1: D-Glucose 1-phosphate <=> ADP-glucose. ATP + D-Glucose 1-phosphate <=> Diphosphate + ADP-glucose (R00948, EC 2.7.7.27). Catalysed by glucose-1-phosphate adenylyltransferase: gbs0872, gbs0873.
(4) ADP-glucose <=> Amylose. ADP-glucose + Amylose <=> ADP + Amylose (R02421, EC 2.4.1.21). Catalysed by starch synthase: gbs0874.
(5) Amylose <=> Starch (R02110, EC 2.4.1.18). Catalysed by 1,4-alpha-glucan branching enzyme: gbs0871.

Thiamine salvage pathway, HMP/HET => TMP (module M00899, complete in this genome)
(1) 5-(2-Hydroxyethyl)-4-methylthiazole <=> 4-Methyl-5-(2-phosphooxyethyl)thiazole. ATP + 5-(2-Hydroxyethyl)-4-methylthiazole <=> ADP + 4-Methyl-5-(2-phosphooxyethyl)thiazole (R04448, EC 2.7.1.50). Catalysed by hydroxyethylthiazole kinase: gbs0859.
(2) New starting compound: 4-Amino-5-hydroxymethyl-2-methylpyrimidine <=> 4-Amino-2-methyl-5-(phosphooxymethyl)pyrimidine. ATP + 4-Amino-5-hydroxymethyl-2-methylpyrimidine <=> ADP + 4-Amino-2-methyl-5-(phosphooxymethyl)pyrimidine (R03471, EC 2.7.1.49). Catalysed by hydroxymethylpyrimidine/phosphomethylpyrimidine kinase: gbs0858.
(3) 4-Amino-2-methyl-5-(phosphooxymethyl)pyrimidine <=> 4-Amino-5-hydroxymethyl-2-methylpyrimidine diphosphate. ATP + 4-Amino-2-methyl-5-(phosphooxymethyl)pyrimidine <=> ADP + 4-Amino-5-hydroxymethyl-2-methylpyrimidine diphosphate (R04509, EC 2.7.4.7). Catalysed by hydroxymethylpyrimidine/phosphomethylpyrimidine kinase: gbs0858.
(4) 4-Amino-5-hydroxymethyl-2-methylpyrimidine diphosphate + 4-Methyl-5-(2-phosphooxyethyl)thiazole <=> Thiamin monophosphate. 4-Amino-5-hydroxymethyl-2-methylpyrimidine diphosphate + 4-Methyl-5-(2-phosphooxyethyl)thiazole <=> Diphosphate + Thiamin monophosphate (R03223, EC 2.5.1.3). Catalysed by thiamine-phosphate pyrophosphorylase: gbs0860.
